# Biosynthesis of secondary metabolites - Sellimonas catena
KEGG pathway scaz01110
Organism: Sellimonas catena (Prokaryotes > Bacteria > Clostridia > Sellimonas)
The steps and any description are KEGG's general ones. This genome's genes are matched to them by orthology.
Only part of this genome's gene assignments is listed here.
Class: Pathway map

[Valine/isoleucine biosynthesis, pyruvate => valine / 2-oxobutanoate => isoleucine (module M00019, complete in this genome)]
Step 1: Pyruvate <=> (S)-2-Acetolactate. (S)-2-Acetolactate + CO2 <=> 2 Pyruvate (R00226, EC 2.2.1.6). Catalysed by acetolactate synthase I/II/III large subunit: ilvB (ACI3DN_12235), ilvB (ACI3DN_15220); acetolactate synthase I/III small subunit: ilvN (ACI3DN_12240), ilvN (ACI3DN_17980).
Step 2: (S)-2-Acetolactate <=> 3-Hydroxy-3-methyl-2-oxobutanoic acid (R05071, EC 1.1.1.86). Catalysed by ketol-acid reductoisomerase: ilvC (ACI3DN_17975).
Step 3: 3-Hydroxy-3-methyl-2-oxobutanoic acid <=> (R)-2,3-Dihydroxy-3-methylbutanoate. (R)-2,3-Dihydroxy-3-methylbutanoate + NADP+ <=> 3-Hydroxy-3-methyl-2-oxobutanoic acid + NADPH + H+ (R04440, EC 1.1.1.86). Catalysed by ketol-acid reductoisomerase: ilvC.
  Alternative to steps 2-3: (S)-2-Acetolactate => (R)-2,3-Dihydroxy-3-methylbutanoate. (R)-2,3-Dihydroxy-3-methylbutanoate + NADP+ <=> (S)-2-Acetolactate + NADPH + H+ (R04439, EC 1.1.1.86). Catalysed by ketol-acid reductoisomerase: ilvC.
Step 4: (R)-2,3-Dihydroxy-3-methylbutanoate <=> 3-Methyl-2-oxobutanoic acid. (R)-2,3-Dihydroxy-3-methylbutanoate <=> 3-Methyl-2-oxobutanoic acid + H2O (R04441, EC 4.2.1.9). Catalysed by dihydroxy-acid dehydratase: ilvD (ACI3DN_07325), ilvD (ACI3DN_15225).
Step 5: 3-Methyl-2-oxobutanoic acid <=> L-Valine. L-Valine + 2-Oxoglutarate <=> 3-Methyl-2-oxobutanoic acid + L-Glutamate (R01214, EC 2.6.1.42). Catalysed by branched-chain amino acid aminotransferase: ACI3DN_12245.
Step 6: New starting compound: 2-Oxobutanoate <=> (S)-2-Aceto-2-hydroxybutanoate. Pyruvate + 2-Oxobutanoate <=> (S)-2-Aceto-2-hydroxybutanoate + CO2 (R08648, EC 2.2.1.6). Catalysed by acetolactate synthase I/II/III large subunit: ilvB; acetolactate synthase I/III small subunit: ilvN.
Step 7: (S)-2-Aceto-2-hydroxybutanoate <=> (R)-3-Hydroxy-3-methyl-2-oxopentanoate (R05069, EC 1.1.1.86). Catalysed by ketol-acid reductoisomerase: ilvC.
Step 8: (R)-3-Hydroxy-3-methyl-2-oxopentanoate <=> (R)-2,3-Dihydroxy-3-methylpentanoate. (R)-2,3-Dihydroxy-3-methylpentanoate + NADP+ <=> (R)-3-Hydroxy-3-methyl-2-oxopentanoate + NADPH + H+ (R05068, EC 1.1.1.86). Catalysed by ketol-acid reductoisomerase: ilvC.
Step 9: (R)-2,3-Dihydroxy-3-methylpentanoate <=> (S)-3-Methyl-2-oxopentanoic acid. (R)-2,3-Dihydroxy-3-methylpentanoate <=> (S)-3-Methyl-2-oxopentanoic acid + H2O (R05070, EC 4.2.1.9). Catalysed by dihydroxy-acid dehydratase: ilvD.
Step 10: (S)-3-Methyl-2-oxopentanoic acid <=> L-Isoleucine. L-Isoleucine + 2-Oxoglutarate <=> (S)-3-Methyl-2-oxopentanoic acid + L-Glutamate (R02199, EC 2.6.1.42). Catalysed by branched-chain amino acid aminotransferase: ACI3DN_12245.

[Lysine biosynthesis, DAP aminotransferase pathway, aspartate => lysine (module M00527, complete in this genome)]
Step 1: L-Aspartate <=> 4-Phospho-L-aspartate. Reaction R00480.
Step 2: 4-Phospho-L-aspartate <=> L-Aspartate 4-semialdehyde. L-Aspartate 4-semialdehyde + Orthophosphate + NADP+ <=> 4-Phospho-L-aspartate + NADPH + H+ (R02291, EC 1.2.1.11). Catalysed by aspartate-semialdehyde dehydrogenase: asd (ACI3DN_17520).
Step 3: L-Aspartate 4-semialdehyde <=> (2S,4S)-4-Hydroxy-2,3,4,5-tetrahydrodipicolinate. Reaction R10147.
Step 4: (2S,4S)-4-Hydroxy-2,3,4,5-tetrahydrodipicolinate <=> 2,3,4,5-Tetrahydrodipicolinate. 2,3,4,5-Tetrahydrodipicolinate + NAD+ + H2O <=> (2S,4S)-4-Hydroxy-2,3,4,5-tetrahydrodipicolinate + NADH + H+ (R04198, EC 1.17.1.8). Catalysed by 4-hydroxy-tetrahydrodipicolinate reductase: dapB (ACI3DN_18835). Alternatively: 2,3,4,5-Tetrahydrodipicolinate + NADP+ + H2O <=> (2S,4S)-4-Hydroxy-2,3,4,5-tetrahydrodipicolinate + NADPH + H+ (R04199, EC 1.17.1.8). Catalysed by 4-hydroxy-tetrahydrodipicolinate reductase: dapB.
Step 5: 2,3,4,5-Tetrahydrodipicolinate <=> LL-2,6-Diaminoheptanedioate. Reaction R07613.
Step 6: LL-2,6-Diaminoheptanedioate <=> meso-2,6-Diaminoheptanedioate (R02735, EC 5.1.1.7). Catalysed by diaminopimelate epimerase: dapF (ACI3DN_10840).
Step 7: meso-2,6-Diaminoheptanedioate <=> L-Lysine. Reaction R00451.

[Pantothenate biosynthesis, valine/L-aspartate => pantothenate (module M00119, complete in this genome)]
Step 1: L-Valine <=> 3-Methyl-2-oxobutanoic acid. Reaction R01214 (ACI3DN_12245), as in step 5 of module M00019.
Step 2: 3-Methyl-2-oxobutanoic acid <=> 2-Dehydropantoate. 5,10-Methylenetetrahydrofolate + 3-Methyl-2-oxobutanoic acid + H2O <=> Tetrahydrofolate + 2-Dehydropantoate (R01226, EC 2.1.2.11). Catalysed by 3-methyl-2-oxobutanoate hydroxymethyltransferase: panB (ACI3DN_16310).
Step 3: 2-Dehydropantoate <=> (R)-Pantoate. Reaction R02472.
Step 4: New starting compound: L-Aspartate <=> beta-Alanine. L-Aspartate <=> beta-Alanine + CO2 (R00489, EC 4.1.1.11). Catalysed by aspartate 1-decarboxylase: panD (ACI3DN_16300).
Step 5: (R)-Pantoate + beta-Alanine <=> Pantothenate. ATP + (R)-Pantoate + beta-Alanine <=> AMP + Diphosphate + Pantothenate (R02473, EC 6.3.2.1). Catalysed by pantoate--beta-alanine ligase: panC (ACI3DN_16305).

[Leucine biosynthesis, 2-oxoisovalerate => 2-oxoisocaproate (module M00432, complete in this genome)]
Step 1: 3-Methyl-2-oxobutanoic acid + Acetyl-CoA <=> alpha-Isopropylmalate. alpha-Isopropylmalate + CoA <=> Acetyl-CoA + 3-Methyl-2-oxobutanoic acid + H2O (R01213, EC 2.3.3.13). Catalysed by 2-isopropylmalate synthase: leuA (ACI3DN_11890).
Step 2: alpha-Isopropylmalate <=> (2R,3S)-3-Isopropylmalate. alpha-Isopropylmalate <=> 2-Isopropylmaleate + H2O (R03968, EC 4.2.1.33). Catalysed by 3-isopropylmalate/(R)-2-methylmalate dehydratase large subunit: leuC (ACI3DN_18685); 3-isopropylmalate/(R)-2-methylmalate dehydratase small subunit: leuD (ACI3DN_18680). Then: (2R,3S)-3-Isopropylmalate <=> 2-Isopropylmaleate + H2O (R04001, EC 4.2.1.33). Catalysed by 3-isopropylmalate/(R)-2-methylmalate dehydratase large subunit: leuC; 3-isopropylmalate/(R)-2-methylmalate dehydratase small subunit: leuD.
Step 3: (2R,3S)-3-Isopropylmalate => 4-Methyl-2-oxopentanoate. (2R,3S)-3-Isopropylmalate + NAD+ <=> (2S)-2-Isopropyl-3-oxosuccinate + NADH + H+ (R04426, EC 1.1.1.85). Catalysed by 3-isopropylmalate dehydrogenase: leuB (ACI3DN_15230). Then: 4-Methyl-2-oxopentanoate + CO2 <=> (2S)-2-Isopropyl-3-oxosuccinate (R01652). Non-enzymatic.

[dTDP-L-Rha biosynthesis, Glc-1P => dTDP-L-Rha (module M00793, complete in this genome)]
Step 1: D-Glucose 1-phosphate <=> dTDP-glucose. dTTP + D-Glucose 1-phosphate <=> Diphosphate + dTDP-glucose (R02328, EC 2.7.7.24). Catalysed by glucose-1-phosphate thymidylyltransferase: rfbA (ACI3DN_12640).
Step 2: dTDP-glucose <=> dTDP-4-oxo-6-deoxy-D-glucose. dTDP-glucose <=> dTDP-4-oxo-6-deoxy-D-glucose + H2O (R06513, EC 4.2.1.46). Catalysed by dTDP-glucose 4,6-dehydratase: rfbB (ACI3DN_12635).
Step 3: dTDP-4-oxo-6-deoxy-D-glucose <=> dTDP-4-dehydro-beta-L-rhamnose (R06514, EC 5.1.3.13). Catalysed by dTDP-4-dehydrorhamnose 3,5-epimerase: rfbC (ACI3DN_12625).
Step 4: dTDP-4-dehydro-beta-L-rhamnose <=> dTDP-L-rhamnose. Reaction R02777.

[Cysteine biosynthesis, serine => cysteine (module M00021, complete in this genome)]
Step 1: L-Serine <=> O-Acetyl-L-serine. L-Serine + Acetyl-CoA <=> O-Acetyl-L-serine + CoA (R00586, EC 2.3.1.30). Catalysed by serine O-acetyltransferase: epsC (ACI3DN_02235).
Step 2: O-Acetyl-L-serine + Hydrogen sulfide <=> L-Cysteine. O-Acetyl-L-serine + Hydrogen sulfide <=> L-Cysteine + Acetate (R00897, EC 2.5.1.47). Catalysed by cysteine synthase: cysK (ACI3DN_00060), cysK (ACI3DN_09045).

[Histidine biosynthesis, PRPP => histidine (module M00026, partly present)]
Step 1: 5-Phospho-alpha-D-ribose 1-diphosphate <=> 1-(5-Phospho-D-ribosyl)-ATP. 1-(5-Phospho-D-ribosyl)-ATP + Diphosphate <=> ATP + 5-Phospho-alpha-D-ribose 1-diphosphate (R01071, EC 2.4.2.17). Catalysed by ATP phosphoribosyltransferase: hisG (ACI3DN_13815); ATP phosphoribosyltransferase regulatory subunit: hisZ (ACI3DN_13820).
Step 2: 1-(5-Phospho-D-ribosyl)-ATP <=> Phosphoribosyl-AMP. Reaction R04035.
Step 3: Phosphoribosyl-AMP <=> 5-(5-Phospho-D-ribosylaminoformimino)-1-(5-phosphoribosyl)-imidazole-4-carboxamide. Reaction R04037.
Step 4: 5-(5-Phospho-D-ribosylaminoformimino)-1-(5-phosphoribosyl)-imidazole-4-carboxamide <=> N-(5'-Phospho-D-1'-ribulosylformimino)-5-amino-1-(5''-phospho-D-ribosyl)-4-imidazolecarboxamide (R04640, EC 5.3.1.16). Catalysed by phosphoribosylformimino-5-aminoimidazole carboxamide ribotide isomerase: hisA (ACI3DN_18825).
Step 5: N-(5'-Phospho-D-1'-ribulosylformimino)-5-amino-1-(5''-phospho-D-ribosyl)-4-imidazolecarboxamide <=> D-erythro-1-(Imidazol-4-yl)glycerol 3-phosphate. N-(5'-Phospho-D-1'-ribulosylformimino)-5-amino-1-(5''-phospho-D-ribosyl)-4-imidazolecarboxamide + L-Glutamine <=> D-erythro-1-(Imidazol-4-yl)glycerol 3-phosphate + 1-(5'-Phosphoribosyl)-5-amino-4-imidazolecarboxamide + L-Glutamate (R04558, EC 4.3.2.10). Catalysed by imidazole glycerol-phosphate synthase subunit HisF: hisF (ACI3DN_00235), hisIE (ACI3DN_13800); imidazole glycerol-phosphate synthase subunit HisH: hisH (ACI3DN_00240).
Step 6: D-erythro-1-(Imidazol-4-yl)glycerol 3-phosphate <=> 3-(Imidazol-4-yl)-2-oxopropyl phosphate. D-erythro-1-(Imidazol-4-yl)glycerol 3-phosphate <=> 3-(Imidazol-4-yl)-2-oxopropyl phosphate + H2O (R03457, EC 4.2.1.19). Catalysed by imidazoleglycerol-phosphate dehydratase: hisB (ACI3DN_13805).
Step 7: 3-(Imidazol-4-yl)-2-oxopropyl phosphate <=> L-Histidinol phosphate. L-Histidinol phosphate + 2-Oxoglutarate <=> 3-(Imidazol-4-yl)-2-oxopropyl phosphate + L-Glutamate (R03243, EC 2.6.1.9). Catalysed by histidinol-phosphate aminotransferase: hisC (ACI3DN_12345).
Step 8: L-Histidinol phosphate <=> L-Histidinol. Reaction R03013.
Step 9: L-Histidinol <=> L-Histidinal. L-Histidinol + NAD+ <=> L-Histidinal + NADH + H+ (R03012, EC 1.1.1.23). Catalysed by histidinol dehydrogenase: hisD (ACI3DN_13810).
Step 10: L-Histidinal <=> L-Histidine. L-Histidinal + H2O + NAD+ <=> L-Histidine + NADH + H+ (R01163, EC 1.1.1.23). Catalysed by histidinol dehydrogenase: hisD.

[C5 isoprenoid biosynthesis, non-mevalonate pathway (module M00096, partly present)]
Step 1: D-Glyceraldehyde 3-phosphate + Pyruvate <=> 1-Deoxy-D-xylulose 5-phosphate. Pyruvate + D-Glyceraldehyde 3-phosphate <=> 1-Deoxy-D-xylulose 5-phosphate + CO2 (R05636, EC 2.2.1.7). Catalysed by 1-deoxy-D-xylulose-5-phosphate synthase: dxs (ACI3DN_17760).
Step 2: 1-Deoxy-D-xylulose 5-phosphate <=> 2-C-Methyl-D-erythritol 4-phosphate. Reaction R05688.
Step 3: 2-C-Methyl-D-erythritol 4-phosphate <=> 4-(Cytidine 5'-diphospho)-2-C-methyl-D-erythritol. Reaction R05633.
Step 4: 4-(Cytidine 5'-diphospho)-2-C-methyl-D-erythritol <=> 2-Phospho-4-(cytidine 5'-diphospho)-2-C-methyl-D-erythritol. 4-(Cytidine 5'-diphospho)-2-C-methyl-D-erythritol + ATP <=> 2-Phospho-4-(cytidine 5'-diphospho)-2-C-methyl-D-erythritol + ADP (R05634, EC 2.7.1.148). Catalysed by 4-diphosphocytidyl-2-C-methyl-D-erythritol kinase: ispE (ACI3DN_08035).
Step 5: 2-Phospho-4-(cytidine 5'-diphospho)-2-C-methyl-D-erythritol <=> 2-C-Methyl-D-erythritol 2,4-cyclodiphosphate. 2-Phospho-4-(cytidine 5'-diphospho)-2-C-methyl-D-erythritol <=> 2-C-Methyl-D-erythritol 2,4-cyclodiphosphate + CMP (R05637, EC 4.6.1.12). Catalysed by 2-C-methyl-D-erythritol 2,4-cyclodiphosphate synthase: ispF (ACI3DN_18080).
Step 6: 2-C-Methyl-D-erythritol 2,4-cyclodiphosphate <=> 1-Hydroxy-2-methyl-2-butenyl 4-diphosphate. 2-C-Methyl-D-erythritol 2,4-cyclodiphosphate + 2 Reduced ferredoxin <=> 1-Hydroxy-2-methyl-2-butenyl 4-diphosphate + H2O + 2 Oxidized ferredoxin (R08689, EC 1.17.7.1). Catalysed by (E)-4-hydroxy-3-methylbut-2-enyl-diphosphate synthase: ispG (ACI3DN_12360). Alternatively: 1-Hydroxy-2-methyl-2-butenyl 4-diphosphate + H2O + Oxidized flavodoxin <=> 2-C-Methyl-D-erythritol 2,4-cyclodiphosphate + Reduced flavodoxin (R10859, EC 1.17.7.3). Catalysed by (E)-4-hydroxy-3-methylbut-2-enyl-diphosphate synthase: ispG.
Step 7: 1-Hydroxy-2-methyl-2-butenyl 4-diphosphate <=> Isopentenyl diphosphate. 1-Hydroxy-2-methyl-2-butenyl 4-diphosphate + 2 Reduced ferredoxin + 2 H+ <=> Isopentenyl diphosphate + 2 Oxidized ferredoxin + H2O (R05884, EC 1.17.7.4). Catalysed by 4-hydroxy-3-methylbut-2-en-1-yl diphosphate reductase: ispH (ACI3DN_12665).
Step 8: Isopentenyl diphosphate <=> Dimethylallyl diphosphate. Reaction R01123.

[Shikimate pathway, phosphoenolpyruvate + erythrose-4P => chorismate (module M00022, partly present)]
Step 1: Phosphoenolpyruvate + D-Erythrose 4-phosphate <=> 2-Dehydro-3-deoxy-D-arabino-heptonate 7-phosphate. Phosphoenolpyruvate + D-Erythrose 4-phosphate + H2O <=> 2-Dehydro-3-deoxy-D-arabino-heptonate 7-phosphate + Orthophosphate (R01826, EC 2.5.1.54). Catalysed by 3-deoxy-7-phosphoheptulonate synthase: aroF (ACI3DN_15200).
Step 2: 2-Dehydro-3-deoxy-D-arabino-heptonate 7-phosphate <=> 3-Dehydroquinate. 2-Dehydro-3-deoxy-D-arabino-heptonate 7-phosphate <=> 3-Dehydroquinate + Orthophosphate (R03083, EC 4.2.3.4). Catalysed by 3-dehydroquinate synthase: aroB (ACI3DN_15195).
Step 3: 3-Dehydroquinate <=> 3-Dehydroshikimate. 3-Dehydroquinate <=> 3-Dehydroshikimate + H2O (R03084, EC 4.2.1.10). Catalysed by 3-dehydroquinate dehydratase I: aroD (ACI3DN_14970).
Step 4: 3-Dehydroshikimate <=> Shikimate. Reaction R02413.
Step 5: Shikimate <=> Shikimate 3-phosphate. Reaction R02412.
Step 6: Shikimate 3-phosphate <=> 5-O-(1-Carboxyvinyl)-3-phosphoshikimate. Phosphoenolpyruvate + Shikimate 3-phosphate <=> Orthophosphate + 5-O-(1-Carboxyvinyl)-3-phosphoshikimate (R03460, EC 2.5.1.19). Catalysed by 3-phosphoshikimate 1-carboxyvinyltransferase: aroA (ACI3DN_18560).
Step 7: 5-O-(1-Carboxyvinyl)-3-phosphoshikimate <=> Chorismate. 5-O-(1-Carboxyvinyl)-3-phosphoshikimate <=> Chorismate + Orthophosphate (R01714, EC 4.2.3.5). Catalysed by chorismate synthase: aroC (ACI3DN_15250).

[Siroheme biosynthesis, glutamyl-tRNA => siroheme (module M00846, partly present)]
Step 1: L-Glutamyl-tRNA(Glu) <=> (S)-4-Amino-5-oxopentanoate. Reaction R04109.
Step 2: (S)-4-Amino-5-oxopentanoate <=> 5-Aminolevulinate. Reaction R02272.
Step 3: 5-Aminolevulinate <=> Porphobilinogen. 2 5-Aminolevulinate <=> Porphobilinogen + 2 H2O (R00036, EC 4.2.1.24). Catalysed by porphobilinogen synthase: hemB (ACI3DN_02845).
Step 4: Porphobilinogen <=> Hydroxymethylbilane. 4 Porphobilinogen + H2O <=> Hydroxymethylbilane + 4 Ammonia (R00084, EC 2.5.1.61). Catalysed by hydroxymethylbilane synthase: hemC (ACI3DN_08740).
Step 5: Hydroxymethylbilane <=> Uroporphyrinogen III. Hydroxymethylbilane <=> Uroporphyrinogen III + H2O (R03165, EC 4.2.1.75). Catalysed by uroporphyrinogen III methyltransferase / synthase: cobA (ACI3DN_08745).
Step 6: Uroporphyrinogen III <=> Precorrin 2. 2 S-Adenosyl-L-methionine + Uroporphyrinogen III <=> 2 S-Adenosyl-L-homocysteine + Precorrin 2 (R03194, EC 2.1.1.107). Catalysed by uroporphyrinogen III methyltransferase / synthase: cobA.
Step 7: Precorrin 2 <=> Sirohydrochlorin. Reaction R03947.
Step 8: Sirohydrochlorin <=> Siroheme. Reaction R02864.

[Ornithine-ammonia cycle (module M00978, partly present)]
Step 1: Ammonia <=> L-Glutamine. ATP + L-Glutamate + Ammonia <=> ADP + Orthophosphate + L-Glutamine (R00253, EC 6.3.1.2). Catalysed by glutamine synthetase: ACI3DN_00695.
Step 2: L-Glutamine <=> Carbamoyl phosphate. 2 ATP + L-Glutamine + HCO3- + H2O <=> 2 ADP + Orthophosphate + L-Glutamate + Carbamoyl phosphate (R00575, EC 6.3.5.5). Catalysed by carbamoyl-phosphate synthase large subunit: carB (ACI3DN_14190); carbamoyl-phosphate synthase small subunit: ACI3DN_14195.
Step 3: Carbamoyl phosphate <=> L-Citrulline. Reaction R01398.
Step 4: L-Citrulline <=> N-(L-Arginino)succinate. ATP + L-Citrulline + L-Aspartate <=> AMP + Diphosphate + N-(L-Arginino)succinate (R01954, EC 6.3.4.5). Catalysed by argininosuccinate synthase: ACI3DN_18300.
Step 5: N-(L-Arginino)succinate <=> L-Arginine. N-(L-Arginino)succinate <=> Fumarate + L-Arginine (R01086, EC 4.3.2.1). Catalysed by argininosuccinate lyase: argH (ACI3DN_17525).
Step 6: L-Arginine <=> CO2 + Ammonia. Reaction R13308.

[Phenylalanine biosynthesis, chorismate => phenylpyruvate => phenylalanine (module M00024, partly present)]
Step 1: Chorismate <=> Prephenate (R01715, EC 5.4.99.5). Catalysed by chorismate mutase: ACI3DN_18810; chorismate mutase / prephenate dehydratase: pheA (ACI3DN_15120).
Step 2: Prephenate <=> Phenylpyruvate. Prephenate <=> Phenylpyruvate + H2O + CO2 (R01373, EC 4.2.1.51). Catalysed by chorismate mutase / prephenate dehydratase: pheA.
Step 3: Phenylpyruvate <=> L-Phenylalanine. L-Phenylalanine + 2-Oxoglutarate <=> Phenylpyruvate + L-Glutamate (R00694, EC 2.6.1.1, 2.6.1.9). Catalysed by histidinol-phosphate aminotransferase: hisC; aspartate aminotransferase: ACI3DN_12340.

[C10-C20 isoprenoid biosynthesis, bacteria (module M00364, partly present)]
Step 1: Dimethylallyl diphosphate + Isopentenyl diphosphate <=> Geranyl diphosphate. Dimethylallyl diphosphate + Isopentenyl diphosphate <=> Diphosphate + Geranyl diphosphate (R01658, EC 2.5.1.1). Catalysed by geranylgeranyl diphosphate synthase, type II: ACI3DN_17765.
Step 2: Geranyl diphosphate + Isopentenyl diphosphate <=> trans,trans-Farnesyl diphosphate. Geranyl diphosphate + Isopentenyl diphosphate <=> Diphosphate + trans,trans-Farnesyl diphosphate (R02003, EC 2.5.1.10). Catalysed by geranylgeranyl diphosphate synthase, type II: ACI3DN_17765.
Step 3: trans,trans-Farnesyl diphosphate + Isopentenyl diphosphate <=> Geranylgeranyl diphosphate. trans,trans-Farnesyl diphosphate + Isopentenyl diphosphate <=> Diphosphate + Geranylgeranyl diphosphate (R02061, EC 2.5.1.29). Catalysed by geranylgeranyl diphosphate synthase, type II: ACI3DN_17765.

[Trehalose biosynthesis, D-glucose-1P => trehalose (module M00565, partly present)]
Step 1: D-Glucose 1-phosphate <=> ADP-glucose. ATP + D-Glucose 1-phosphate <=> Diphosphate + ADP-glucose (R00948, EC 2.7.7.27). Catalysed by glucose-1-phosphate adenylyltransferase: ACI3DN_06595, glgD (ACI3DN_06600).
Step 2: ADP-glucose <=> Amylose. ADP-glucose + Amylose <=> ADP + Amylose (R02421, EC 2.4.1.21). Catalysed by starch synthase: glgA (ACI3DN_17725).
Step 3: Amylose <=> Starch (R02110, EC 2.4.1.18). Catalysed by 1,4-alpha-glucan branching enzyme: glgB (ACI3DN_04890).
Step 4: Starch <=> Maltodextrin. Reaction R11261.
Step 5: Maltodextrin <=> 1-alpha-D-[(1->4)-alpha-D-Glucosyl](n-1)-alpha-D-glucopyranoside. Reaction R01824.
Step 6: 1-alpha-D-[(1->4)-alpha-D-Glucosyl](n-1)-alpha-D-glucopyranoside <=> alpha,alpha-Trehalose. Reaction R11256.

[Further reactions]
  L-Glutamate <=> L-Glutamyl-tRNA(Glu). tRNA(Glu) + L-Glutamate + ATP <=> L-Glutamyl-tRNA(Glu) + Diphosphate + AMP (R05578, EC 6.1.1.17). Catalysed by glutamyl-tRNA synthetase: gltX (ACI3DN_14075).
  Glycine <=> L-Serine. 5,10-Methylenetetrahydrofolate + Glycine + H2O <=> Tetrahydrofolate + L-Serine (R00945, EC 2.1.2.1). Catalysed by glycine hydroxymethyltransferase: glyA (ACI3DN_07690), glyA (ACI3DN_15350).
  Glycine <=> Ammonia. Glycine + Tetrahydrofolate + NAD+ <=> 5,10-Methylenetetrahydrofolate + Ammonia + CO2 + NADH + H+ (R01221, EC 1.4.1.27). Catalysed by dihydrolipoyl dehydrogenase: lpdA (ACI3DN_07720); glycine cleavage system T protein (aminomethyltransferase): gcvT (ACI3DN_07695); glycine cleavage system H protein: gcvH (ACI3DN_07700).
  Anthraniloyl-CoA <=> 2-Methylquinolin-4-ol. Anthraniloyl-CoA + 2 Malonyl-CoA <=> 2-Methylquinolin-4-ol + 3 CO2 + 3 CoA (R12049, EC 2.3.1.-). Catalysed by acyl carrier protein: acpP (ACI3DN_08535), acpP (ACI3DN_17215).
  Indoleglycerol phosphate <=> Indole. Indoleglycerol phosphate <=> Indole + D-Glyceraldehyde 3-phosphate (R02340, EC 4.2.1.20). Catalysed by tryptophan synthase alpha chain: trpA (ACI3DN_11665).
  L-Methionine <=> S-Adenosyl-L-methionine. Orthophosphate + Diphosphate + S-Adenosyl-L-methionine <=> ATP + L-Methionine + H2O (R00177, EC 2.5.1.6). Catalysed by S-adenosylmethionine synthetase: metK (ACI3DN_04690).
  1-(2-Carboxyphenylamino)-1-deoxy-D-ribulose 5-phosphate <=> Indoleglycerol phosphate. 1-(2-Carboxyphenylamino)-1-deoxy-D-ribulose 5-phosphate <=> Indoleglycerol phosphate + CO2 + H2O (R03508, EC 4.1.1.48). Catalysed by indole-3-glycerol phosphate synthase: trpC (ACI3DN_11650).
  Indoleglycerol phosphate <=> L-Tryptophan. L-Serine + Indoleglycerol phosphate <=> L-Tryptophan + D-Glyceraldehyde 3-phosphate + H2O (R02722, EC 4.2.1.20). Catalysed by tryptophan synthase alpha chain: trpA.
  O-Phospho-L-homoserine <=> L-Threonine. O-Phospho-L-homoserine + H2O <=> L-Threonine + Orthophosphate (R01466, EC 4.2.3.1). Catalysed by threonine synthase: thrC (ACI3DN_18660).
  L-Arogenate <=> L-Phenylalanine. L-Arogenate <=> L-Phenylalanine + H2O + CO2 (R00691, EC 4.2.1.51). Catalysed by chorismate mutase / prephenate dehydratase: pheA.
  Acyl-carrier protein + Malonyl-CoA <=> Malonyl-[acyl-carrier protein]. Malonyl-CoA + Acyl-carrier protein <=> CoA + Malonyl-[acyl-carrier protein] (R01626, EC 2.3.1.39). Catalysed by [acyl-carrier-protein] S-malonyltransferase: fabD (ACI3DN_08545).
  Acetyl-CoA <=> Malonyl-CoA. ATP + Acetyl-CoA + HCO3- <=> ADP + Orthophosphate + Malonyl-CoA (R00742, EC 6.4.1.2). Catalysed by acetyl-CoA carboxylase biotin carboxyl carrier protein: accB (ACI3DN_08560).
  Acetaldehyde <=> Acetate. Acetaldehyde + NAD+ + H2O <=> Acetate + NADH + H+ (R00710, EC 1.2.1.3). Catalysed by aldehyde dehydrogenase (NAD+): ACI3DN_11580.
  Malonyl-CoA <=> Dodecanoyl-[acyl-carrier protein]. Malonyl-CoA + Acetyl-CoA <=> Dodecanoyl-[acyl-carrier protein] (R11671). Catalysed by [acyl-carrier-protein] S-malonyltransferase: fabD.
  L-Aspartate <=> Oxaloacetate. L-Aspartate + 2-Oxoglutarate <=> Oxaloacetate + L-Glutamate (R00355, EC 2.6.1.1). Catalysed by aspartate aminotransferase: ACI3DN_12340.
  Oxaloacetate <=> Phosphoenolpyruvate. ATP + Oxaloacetate <=> ADP + Phosphoenolpyruvate + CO2 (R00341, EC 4.1.1.49). Catalysed by phosphoenolpyruvate carboxykinase (ATP): pckA (ACI3DN_14265).
  Pyruvate <=> Phosphoenolpyruvate. ATP + Pyruvate <=> ADP + Phosphoenolpyruvate (R00200, EC 2.7.1.40). Catalysed by pyruvate kinase: pyk (ACI3DN_17395).
  Pyruvate <=> Acetyl-CoA. Pyruvate + CoA + NAD+ <=> Acetyl-CoA + CO2 + NADH + H+ (R00209, EC 1.2.1.104). Catalysed by dihydrolipoyl dehydrogenase: lpdA.
  Pyruvate <=> Acetyl-CoA. 2 Reduced ferredoxin + Acetyl-CoA + CO2 + 2 H+ <=> 2 Oxidized ferredoxin + Pyruvate + CoA (R01196, EC 1.2.7.1). Catalysed by pyruvate-ferredoxin/flavodoxin oxidoreductase: nifJ (ACI3DN_11505).
  L-Tyrosine <=> 3-(4-Hydroxyphenyl)pyruvate. L-Tyrosine + 2-Oxoglutarate <=> 3-(4-Hydroxyphenyl)pyruvate + L-Glutamate (R00734, EC 2.6.1.1, 2.6.1.9). Catalysed by histidinol-phosphate aminotransferase: hisC; aspartate aminotransferase: ACI3DN_12340.
  Dimethylallyl diphosphate <=> tRNA containing 6-isopentenyladenosine. Dimethylallyl diphosphate + tRNA adenine <=> Diphosphate + tRNA containing 6-isopentenyladenosine (R01122, EC 2.5.1.75). Catalysed by tRNA dimethylallyltransferase: miaA (ACI3DN_16545).
  Dimethylallyl diphosphate <=> 1-Hydroxy-2-methyl-2-butenyl 4-diphosphate. Dimethylallyl diphosphate + 2 Oxidized ferredoxin + H2O <=> 1-Hydroxy-2-methyl-2-butenyl 4-diphosphate + 2 Reduced ferredoxin + 2 H+ (R08210, EC 1.17.7.4). Catalysed by 4-hydroxy-3-methylbut-2-en-1-yl diphosphate reductase: ispH.
  2-Oxoglutarate <=> Succinyl-CoA. 2-Oxoglutarate + CoA + NAD+ <=> Succinyl-CoA + CO2 + NADH + H+ (R08549, EC 1.2.1.105). Catalysed by dihydrolipoyl dehydrogenase: lpdA.
  L-Glutamate <=> 2-Oxoglutarate. 2 L-Glutamate + NADP+ <=> L-Glutamine + 2-Oxoglutarate + NADPH + H+ (R00114, EC 1.4.1.13). Catalysed by glutamate synthase (NADPH) small chain: ACI3DN_00675.
  N-Acetyl-L-glutamate <=> N-Acetyl-L-glutamate 5-phosphate. ATP + N-Acetyl-L-glutamate <=> ADP + N-Acetyl-L-glutamate 5-phosphate (R02649, EC 2.7.2.8). Catalysed by acetylglutamate kinase: argB (ACI3DN_18280).
  L-Serine <=> Pyruvate. L-Serine <=> Pyruvate + Ammonia (R00220, EC 4.3.1.17, 4.3.1.19). Catalysed by L-serine dehydratase: sdaAB (ACI3DN_08615), sdaAA (ACI3DN_08620); threonine dehydratase: ilvA (ACI3DN_17195).
  O-Phospho-L-serine <=> 3-Phosphonooxypyruvate. O-Phospho-L-serine + 2-Oxoglutarate <=> 3-Phosphonooxypyruvate + L-Glutamate (R04173, EC 2.6.1.52). Catalysed by phosphoserine aminotransferase: serC (ACI3DN_15215).
  L-Cystathionine <=> L-Homocysteine. L-Cystathionine + H2O <=> L-Homocysteine + Ammonia + Pyruvate (R01286, EC 4.4.1.13). Catalysed by cysteine-S-conjugate beta-lyase: ACI3DN_07540.
  2-(2'-Methylthio)ethylmalic acid <=> 3-(2'-Methylthio)ethylmalic acid (R08620, EC 4.2.1.170). Catalysed by 3-isopropylmalate/(R)-2-methylmalate dehydratase large subunit: leuC.
  2-Oxo-5-methylthiopentanoic acid <=> Homomethionine. 2-Oxo-5-methylthiopentanoic acid + L-Amino acid <=> Homomethionine + 2-Oxo acid (R08622, EC 2.6.1.-). Catalysed by branched-chain amino acid aminotransferase: ACI3DN_12245.
  2-Phospho-D-glycerate <=> Phosphoenolpyruvate. 2-Phospho-D-glycerate <=> Phosphoenolpyruvate + H2O (R00658, EC 4.2.1.11). Catalysed by enolase 1/2/3: eno (ACI3DN_00385).
  2-Phospho-D-glycerate <=> 3-Phospho-D-glycerate (R01518, EC 5.4.2.12). Catalysed by 2,3-bisphosphoglycerate-independent phosphoglycerate mutase: gpmI (ACI3DN_17420).
  Ammonia <=> L-Glutamine. L-Glutamine + H2O <=> L-Glutamate + Ammonia (R00256, EC 3.5.1.2, 6.3.5.5). Catalysed by glutaminase: glsA (ACI3DN_08395); carbamoyl-phosphate synthase large subunit: carB; carbamoyl-phosphate synthase small subunit: ACI3DN_14195.
  L-Proline <=> (S)-1-Pyrroline-5-carboxylate. L-Proline + NAD+ <=> (S)-1-Pyrroline-5-carboxylate + NADH + H+ (R01248, EC 1.5.1.2). Catalysed by pyrroline-5-carboxylate reductase: proC (ACI3DN_08830).
  L-Proline <=> (S)-1-Pyrroline-5-carboxylate. L-Proline + NADP+ <=> (S)-1-Pyrroline-5-carboxylate + NADPH + H+ (R01251, EC 1.5.1.2). Catalysed by pyrroline-5-carboxylate reductase: proC.
  ATP + Glycerol <=> ADP + sn-Glycerol 3-phosphate (R00847, EC 2.7.1.30). Catalysed by glycerol kinase: glpK (ACI3DN_05795).
  Links D-Glyceraldehyde and D-Glycerate. D-Glyceraldehyde + NAD+ + H2O <=> D-Glycerate + NADH + H+ (R01752, EC 1.2.1.3). Catalysed by aldehyde dehydrogenase (NAD+): ACI3DN_11580.
  N-Acetyl-L-glutamate 5-semialdehyde <=> N-Acetyl-L-glutamate 5-phosphate. N-Acetyl-L-glutamate 5-semialdehyde + Orthophosphate + NADP+ <=> N-Acetyl-L-glutamate 5-phosphate + NADPH + H+ (R03443, EC 1.2.1.38). Catalysed by N-acetyl-gamma-glutamyl-phosphate reductase: argC (ACI3DN_18295).
  S-Adenosylmethioninamine + Putrescine <=> Spermidine. S-Adenosylmethioninamine + Putrescine <=> 5'-Methylthioadenosine + Spermidine (R01920, EC 2.5.1.16). Catalysed by spermidine synthase: speE (ACI3DN_03685).
  sn-Glycerol 3-phosphate <=> Glycerone phosphate. sn-Glycerol 3-phosphate + NAD+ <=> Glycerone phosphate + NADH + H+ (R00842, EC 1.1.1.94). Catalysed by glycerol-3-phosphate dehydrogenase (NAD(P)+): ACI3DN_15170.
  sn-Glycerol 3-phosphate <=> Glycerone phosphate. sn-Glycerol 3-phosphate + NADP+ <=> Glycerone phosphate + NADPH + H+ (R00844, EC 1.1.1.94). Catalysed by glycerol-3-phosphate dehydrogenase (NAD(P)+): ACI3DN_15170.
  sn-Glycerol 3-phosphate <=> 1-Acyl-sn-glycerol 3-phosphate. Acyl phosphate + sn-Glycerol 3-phosphate <=> 1-Acyl-sn-glycerol 3-phosphate + Orthophosphate (R12241, EC 2.3.1.275). Catalysed by acyl phosphate:glycerol-3-phosphate acyltransferase: plsY (ACI3DN_15175).
  D-Ribulose 5-phosphate <=> D-Xylulose 5-phosphate (R01529, EC 5.1.3.1). Catalysed by ribulose-phosphate 3-epimerase: rpe (ACI3DN_11490).
  D-Fructose 6-phosphate <=> D-Fructose 1,6-bisphosphate. ATP + D-Fructose 6-phosphate <=> ADP + D-Fructose 1,6-bisphosphate (R00756, EC 2.7.1.11). Catalysed by 6-phosphofructokinase 1: pfkA (ACI3DN_08160); ATP-dependent phosphofructokinase / diphosphate-dependent phosphofructokinase: ACI3DN_00630, ACI3DN_06850.
  D-Glyceraldehyde 3-phosphate <=> Glycerone phosphate (R01015, EC 5.3.1.1). Catalysed by triosephosphate isomerase (TIM): tpiA (ACI3DN_17430).
  D-Glyceraldehyde 3-phosphate <=> 3-Phospho-D-glyceroyl phosphate. D-Glyceraldehyde 3-phosphate + Orthophosphate + NAD+ <=> 3-Phospho-D-glyceroyl phosphate + NADH + H+ (R01061, EC 1.2.1.12). Catalysed by glyceraldehyde 3-phosphate dehydrogenase (phosphorylating): gap (ACI3DN_17440).
  D-Glyceraldehyde 3-phosphate + D-Fructose 6-phosphate <=> D-Erythrose 4-phosphate + D-Xylulose 5-phosphate. D-Fructose 6-phosphate + D-Glyceraldehyde 3-phosphate <=> D-Erythrose 4-phosphate + D-Xylulose 5-phosphate (R01067, EC 2.2.1.1). Catalysed by transketolase: ACI3DN_06885.
  D-Glyceraldehyde 3-phosphate + Sedoheptulose 7-phosphate <=> D-Xylulose 5-phosphate + D-Ribose 5-phosphate. Sedoheptulose 7-phosphate + D-Glyceraldehyde 3-phosphate <=> D-Ribose 5-phosphate + D-Xylulose 5-phosphate (R01641, EC 2.2.1.1). Catalysed by transketolase: ACI3DN_06885.
  D-Ribose 5-phosphate <=> D-Ribulose 5-phosphate (R01056, EC 5.3.1.6). Catalysed by ribose 5-phosphate isomerase B: rpiB (ACI3DN_03700).
  D-Glyceraldehyde 3-phosphate + Sedoheptulose 7-phosphate <=> D-Erythrose 4-phosphate + D-Fructose 6-phosphate. Sedoheptulose 7-phosphate + D-Glyceraldehyde 3-phosphate <=> D-Erythrose 4-phosphate + D-Fructose 6-phosphate (R08575, EC 2.2.1.2). Catalysed by transaldolase: fsa (ACI3DN_06875).
  D-Fructose 6-phosphate <=> D-Fructose 1,6-bisphosphate. Diphosphate + D-Fructose 6-phosphate <=> Orthophosphate + D-Fructose 1,6-bisphosphate (R00764, EC 2.7.1.90). Catalysed by ATP-dependent phosphofructokinase / diphosphate-dependent phosphofructokinase: ACI3DN_00630, ACI3DN_06850.
  2-Oxoadipate <=> Glutaryl-CoA. 2-Oxoadipate + CoA + NAD+ <=> Glutaryl-CoA + CO2 + NADH + H+ (R01933, EC 1.2.1.-). Catalysed by dihydrolipoyl dehydrogenase: lpdA.
  Indole <=> L-Tryptophan. L-Serine + Indole <=> L-Tryptophan + H2O (R00674, EC 4.2.1.20). Catalysed by tryptophan synthase alpha chain: trpA.
  Agmatine <=> Putrescine. Agmatine + H2O <=> Putrescine + Urea (R01157, EC 3.5.3.11). Catalysed by agmatinase: speB (ACI3DN_03680).
  N1-[(S)-3-amino-3-carboxypropyl]agmatine <=> N1-(3-Aminopropyl)agmatine. N1-[(S)-3-amino-3-carboxypropyl]agmatine <=> N1-(3-Aminopropyl)agmatine + CO2 (R13284, EC 4.1.1.127). Catalysed by carboxyaminopropylagmatine decarboxylase: nspC (ACI3DN_03670).
  1D-myo-Inositol 3-phosphate <=> myo-Inositol. 1D-myo-Inositol 3-phosphate + H2O <=> myo-Inositol + Orthophosphate (R01187, EC 3.1.3.25). Catalysed by myo-inositol-1(or 4)-monophosphatase: ACI3DN_07845.
  Starch <=> D-Glucose 1-phosphate. Starch + Orthophosphate <=> Amylose + D-Glucose 1-phosphate (R02111, EC 2.4.1.1). Catalysed by 4-alpha-glucanotransferase: malQ (ACI3DN_00435); pullulanase: pulA (ACI3DN_00450).
  L-Homoserine <=> O-Succinyl-L-homoserine. Succinyl-CoA + L-Homoserine <=> CoA + O-Succinyl-L-homoserine (R01777, EC 2.3.1.46). Catalysed by homoserine O-succinyltransferase/O-acetyltransferase: metA (ACI3DN_15395).
  L-Threonine <=> 2-Oxobutanoate. L-Threonine <=> 2-Oxobutanoate + Ammonia (R00996, EC 4.3.1.19). Catalysed by threonine dehydratase: ilvA.
  Penicillin <=> 6-Aminopenicillanate. Penicillin + H2O <=> Carboxylate + 6-Aminopenicillanate (R02170, EC 3.5.1.11). Catalysed by penicillin V amidase: bsh (ACI3DN_03770).
  Aminofructose 6-phosphate <=> Iminoerythrose 4-phosphate. Aminofructose 6-phosphate + D-Ribose 5-phosphate <=> Iminoerythrose 4-phosphate + Sedoheptulose 7-phosphate (R06590, EC 2.2.1.1). Catalysed by transketolase: ACI3DN_06885.
  IMP <=> Xanthosine 5'-phosphate. IMP + NAD+ + H2O <=> Xanthosine 5'-phosphate + NADH + H+ (R01130, EC 1.1.1.205). Catalysed by IMP dehydrogenase: guaB (ACI3DN_14995).
  Xanthosine 5'-phosphate <=> Xanthine. Xanthosine 5'-phosphate + Diphosphate <=> Xanthine + 5-Phospho-alpha-D-ribose 1-diphosphate (R02142, EC 2.4.2.8). Catalysed by hypoxanthine phosphoribosyltransferase: hpt (ACI3DN_06700).
  L-Asparagine <=> L-Aspartate. ATP + L-Aspartate + Ammonia <=> AMP + Diphosphate + L-Asparagine (R00483, EC 6.3.1.1). Catalysed by aspartate--ammonia ligase: asnA (ACI3DN_15440).
  L-Asparagine <=> L-Aspartate. ATP + L-Aspartate + L-Glutamine + H2O <=> AMP + Diphosphate + L-Asparagine + L-Glutamate (R00578, EC 6.3.5.4). Catalysed by asparagine synthase (glutamine-hydrolysing): asnB (ACI3DN_08605).
  Ethanol <=> Acetaldehyde. Ethanol + NAD+ <=> Acetaldehyde + NADH + H+ (R00754, EC 1.1.1.1). Catalysed by alcohol dehydrogenase: ACI3DN_13510; acetaldehyde dehydrogenase / alcohol dehydrogenase: adhE (ACI3DN_01910).
  L-Leucine <=> 4-Methyl-2-oxopentanoate. L-Leucine + 2-Oxoglutarate <=> 4-Methyl-2-oxopentanoate + L-Glutamate (R01090, EC 2.6.1.42). Catalysed by branched-chain amino acid aminotransferase: ACI3DN_12245.
  5-Phosphoribosylamine <=> 5'-Phosphoribosylglycinamide. ATP + 5-Phosphoribosylamine + Glycine <=> ADP + Orthophosphate + 5'-Phosphoribosylglycinamide (R04144, EC 6.3.4.13). Catalysed by phosphoribosylamine---glycine ligase: purD (ACI3DN_00065).
  5'-Phosphoribosylglycinamide <=> 5'-Phosphoribosyl-N-formylglycinamide. 10-Formyltetrahydrofolate + 5'-Phosphoribosylglycinamide <=> Tetrahydrofolate + 5'-Phosphoribosyl-N-formylglycinamide (R04325, EC 2.1.2.2). Catalysed by phosphoribosylglycinamide formyltransferase 1: purN (ACI3DN_00070).
  2-(Formamido)-N1-(5'-phosphoribosyl)acetamidine <=> Aminoimidazole ribotide. ATP + 2-(Formamido)-N1-(5'-phosphoribosyl)acetamidine <=> ADP + Orthophosphate + Aminoimidazole ribotide (R04208, EC 6.3.3.1). Catalysed by phosphoribosylformylglycinamidine cyclo-ligase: purM (ACI3DN_00075).
  5-Carboxyamino-1-(5-phospho-D-ribosyl)imidazole <=> 1-(5-Phospho-D-ribosyl)-5-amino-4-imidazolecarboxylate (R07405, EC 5.4.99.18). Catalysed by 5-(carboxyamino)imidazole ribonucleotide mutase: purE (ACI3DN_00080).
  1-(5'-Phosphoribosyl)-5-amino-4-(N-succinocarboxamide)-imidazole <=> 1-(5'-Phosphoribosyl)-5-amino-4-imidazolecarboxamide. 1-(5'-Phosphoribosyl)-5-amino-4-(N-succinocarboxamide)-imidazole <=> Fumarate + 1-(5'-Phosphoribosyl)-5-amino-4-imidazolecarboxamide (R04559, EC 4.3.2.2). Catalysed by adenylosuccinate lyase: purB (ACI3DN_14140).
  D-Fructose <=> D-Fructose 6-phosphate. ATP + D-Fructose <=> ADP + D-Fructose 6-phosphate (R00760, EC 2.7.1.4). Catalysed by fructokinase: ACI3DN_14985.
  Sucrose <=> D-Fructose. Sucrose + H2O <=> D-Fructose + D-Glucose (R00801, EC 3.2.1.20). Catalysed by alpha-glucosidase: ACI3DN_03980.
  Enzyme N6-(dihydrolipoyl)lysine + NAD+ <=> Enzyme N6-(lipoyl)lysine + NADH + H+ (R07618, EC 1.8.1.4). Catalysed by dihydrolipoyl dehydrogenase: lpdA.

[Other genes on the map]
  ppdK (ACI3DN_11675): pyruvate, orthophosphate dikinase [K01006; EC 2.7.9.1]
  plsX (ACI3DN_17220): phosphate acyltransferase [K03621; EC 2.3.1.274]

[Modules complete in this genome]
  Lysine biosynthesis, DAP aminotransferase pathway, aspartate => lysine (M00527)
  Valine/isoleucine biosynthesis, pyruvate => valine / 2-oxobutanoate => isoleucine (M00019)
  Cysteine biosynthesis, serine => cysteine (M00021)
  Pantothenate biosynthesis, valine/L-aspartate => pantothenate (M00119)
  Leucine biosynthesis, 2-oxoisovalerate => 2-oxoisocaproate (M00432)
  dTDP-L-Rha biosynthesis, Glc-1P => dTDP-L-Rha (M00793)
